Generated by homology with MetaCyc database (JunGeng/Microbiota-D3), a genome-scale metabolic model of Bacteroides caccae: subsystems with one or two reactions (part 1 of 5)

hydrogen sulfide biosynthesis II (mammalian)
- L-cysteine + H2O -> ammonium + hydrogen sulfide + pyruvate in the system. L-cysteine desulfhydrase;L-cysteine desulfidase (EC 4.4.1.1, 4.4.1.28), encoded by WP_032855447.1.

L-lactaldehyde degradation (anaerobic)
- NAD+ + (S)-propane-1,2-diol <-> (S)-lactaldehyde + NADH + H+ in the system. L-1,2-propanediol oxidoreductase;L-lactaldehyde reductase (EC 1.1.1.77), encoded by WP_005679063.1.

GDP-6-deoxy-D-altro-heptose biosynthesis
- GDP-6-deoxy-4-keto-D-arabino-heptose + NADPH + H+ -> GDP-6-deoxy-D-altro-heptose + NADP+ in the system. GDP-6-deoxy-4-keto-D-arabino-heptose 4-reductase, encoded by WP_005676423.1 or WP_005678805.1. PMID 23689373, 22787156, 21711244.

D-glucosaminate degradation
- 2-dehydro-3-deoxy-D-gluconate 6-phosphate -> D-glyceraldehyde 3-phosphate + pyruvate in the system. 2-dehydro-3-deoxy-D-gluconate-6-phosphate aldolase;2-keto-3-deoxygluconate 6-phosphate aldolase;2-dehydro-3-deoxy-phosphogluconate aldolase;2-dehydro-3-deoxy-D-gluconate-6-phosphate D-glyceraldehyde-3-phosphate-lyase (pyruvate-forming) (EC 4.1.2.55, 4.1.2.14), encoded by WP_005675622.1.

Entner-Doudoroff shunt
- 2-dehydro-3-deoxy-D-gluconate 6-phosphate -> D-glyceraldehyde 3-phosphate + pyruvate in the system. 2-dehydro-3-deoxy-D-gluconate-6-phosphate aldolase;2-keto-3-deoxygluconate 6-phosphate aldolase;2-dehydro-3-deoxy-phosphogluconate aldolase;2-dehydro-3-deoxy-D-gluconate-6-phosphate D-glyceraldehyde-3-phosphate-lyase (pyruvate-forming) (EC 4.1.2.55, 4.1.2.14), encoded by WP_005675622.1.

Kdo transfer to lipid IVA I
- CMP-3-deoxy-beta-D-manno-octulosonate + lipid IVA -> CMP + alpha-Kdo-(2rarr6)-lipid IVA + H+ in the system. lipid IVA (2-6) 3-deoxy-D-manno-octulosonic acid transferase (EC 2.4.99.12), encoded by WP_005675402.1.
- CMP-3-deoxy-beta-D-manno-octulosonate + alpha-Kdo-(2rarr6)-lipid IVA -> CMP + alpha-Kdo-(2->4)-alpha-Kdo-(2->6)-lipid IVA + H+ in the system. (KDO)-lipid IVA (2-4) 3-deoxy-D-manno-octulosonic acid transferase;KDO transferase (EC 2.4.99.13), encoded by WP_005675402.1.

Kdo transfer to lipid IVA II
- CMP-3-deoxy-beta-D-manno-octulosonate + lipid IVA -> CMP + alpha-Kdo-(2rarr6)-lipid IVA + H+ in the system. lipid IVA (2-6) 3-deoxy-D-manno-octulosonic acid transferase (EC 2.4.99.12), encoded by WP_005675402.1.

2,3-dihydroxybenzoate biosynthesis
- chorismate <-> isochorismate in the system. isochorismate synthase;vibriobactin-specific isochorismate synthase (EC 5.4.4.2), encoded by WP_032838011.1.

salicylate biosynthesis I
- chorismate <-> isochorismate in the system. isochorismate synthase;vibriobactin-specific isochorismate synthase (EC 5.4.4.2), encoded by WP_032838011.1.

adenine and adenosine salvage III
- inosine + phosphate <-> hypoxanthine + alpha-D-ribose-1-phosphate in the system. inosine phosphorylase (EC 2.4.2.1), encoded by WP_005682822.1. PMID 11337031.
- hypoxanthine + 5-phospho-alpha-D-ribose 1-diphosphate -> IMP + diphosphate in the system. hypoxanthine phosphoribosyltransferase (EC 2.4.2.8), encoded by WP_005679367.1.

adenosine nucleotides degradation II
- inosine + phosphate <-> hypoxanthine + alpha-D-ribose-1-phosphate in the system. inosine phosphorylase (EC 2.4.2.1), encoded by WP_005682822.1. PMID 11337031.
- AMP + H2O -> adenosine + phosphate in the system. AMP phosphatase;AMP 5'-nucleotidase;AMP phosphohydrolase;5'-AMP nucleotidase (EC 3.1.3.5), encoded by WP_005675581.1.

adenosine nucleotides degradation I
- IMP + NAD+ + H2O <-> NADH + H+ + XMP in the system. IMP dehydrogenase;inosine-5'-monophosphate dehydrogenase;inosine 5'-monophosphate dehydrogenase (EC 1.1.1.205), encoded by WP_005679125.1.
- H2O + XMP -> phosphate + xanthosine in the system. XMP 5'-nucleotidase;XMP phosphohydrolase (EC 3.1.3.5), encoded by WP_005675581.1.

adenine salvage
- hypoxanthine + 5-phospho-alpha-D-ribose 1-diphosphate -> IMP + diphosphate in the system. hypoxanthine phosphoribosyltransferase (EC 2.4.2.8), encoded by WP_005679367.1.
- adenine + 5-phospho-alpha-D-ribose 1-diphosphate -> AMP + diphosphate in the system. adenine phosphoribosyltransferase (EC 2.4.2.7), encoded by WP_005676887.1.

bacimethrin and bacimethrin pyrophosphate biosynthesis
- ATP + bacimethrin -> AMP + bacimethrin pyrophosphate + H+ in the system. bacimethrin diphosphokinase, encoded by WP_005675922.1. PMID 24654570.

L-serine biosynthesis II
- (R)-glycerate + NAD(P)+ <-> NADH-P-OR-NOP + hydroxypyruvate + H+ in the system. hydroxypyruvate reductase;hydroxypyruvate oxidoreductase;hydroxypyruvate reductase Me (EC 1.1.1.81), encoded by WP_005676399.1.

3,8-divinyl-chlorophyllide a biosynthesis I (aerobic, light-dependent)
- ATP + Mg2+ + protoporphyrin IX + H2O -> ADP + Mg-protoporphyrin + 3 H+ + phosphate in the system. magnesium chelatase (EC 6.6.1.1), encoded by WP_005675629.1.

3,8-divinyl-chlorophyllide a biosynthesis II (anaerobic)
- ATP + Mg2+ + protoporphyrin IX + H2O -> ADP + Mg-protoporphyrin + 3 H+ + phosphate in the system. magnesium chelatase (EC 6.6.1.1), encoded by WP_005675629.1.
- coproporphyrinogen III + 2 S-Adenosyl-L-methionine -> 2 CO2 + 2 5'-deoxyadenosine + 2 L-methionine + protoporphyrinogen IX in the system. coproporphyrinogen dehydrogenase;coproporphyrinogen III dehydrogenase (EC 1.3.98.3), encoded by WP_032855392.1.

3,8-divinyl-chlorophyllide a biosynthesis III (aerobic, light independent)
- ATP + Mg2+ + protoporphyrin IX + H2O -> ADP + Mg-protoporphyrin + 3 H+ + phosphate in the system. magnesium chelatase (EC 6.6.1.1), encoded by WP_005675629.1.

L-methionine biosynthesis III
- 5-METHYL-THF-GLU-N + L-homocysteine -> L-methionine + H4PteGlun in the system. cob(I)alamin-dependent methionine synthase (EC 2.1.1.13), encoded by WP_005677729.1 or WP_005677798.1.

L-methionine salvage from L-homocysteine
- 5-METHYL-THF-GLU-N + L-homocysteine -> L-methionine + H4PteGlun in the system. cob(I)alamin-dependent methionine synthase (EC 2.1.1.13), encoded by WP_005677729.1 or WP_005677798.1.

tetrahydromethanopterin biosynthesis
- [1-(2-amino-7-methyl-4-oxo-7,8-dihydro-3H-pteridin-6-yl)]ethyl diphosphate + 4-(beta-D-ribofuranosyl)aminobenzene-5'-phosphate -> [1-(2-amino-7-methyl-4-oxo-7,8-dihydro-3H-pteridin-6-yl)]ethyl-4-(beta-D-ribofuranosyl)aminobenzene 5'-phosphate + diphosphate in the system. dihydropteroate synthase (EC 2.5.1.105), encoded by WP_005678068.1.

heme b biosynthesis II (anaerobic)
- coproporphyrinogen III + 2 S-Adenosyl-L-methionine -> 2 CO2 + 2 5'-deoxyadenosine + 2 L-methionine + protoporphyrinogen IX in the system. coproporphyrinogen dehydrogenase;coproporphyrinogen III dehydrogenase (EC 1.3.98.3), encoded by WP_032855392.1.

beta-D-galactosaminyl-(1rarr3)-N-acetyl-alpha-D-galactosamine biosynthesis
- N-acetyl-alpha-D-glucosaminyldiphospho-ditrans,octacis-undecaprenol -> N-acetyl-alpha-D-galactosaminyldiphospho-ditrans,octacis-undecaprenol in the system. N-acetyl-alpha-D-glucosaminyl-diphospho-ditrans,octacis-undecaprenol 4-epimerase (EC 5.1.3.26), encoded by WP_005676227.1. PMID 19923219.
- UDP-alpha-D-galactose + N-acetyl-alpha-D-galactosaminyldiphospho-ditrans,octacis-undecaprenol -> beta-D-galactosyl-(1rarr3)-N-acetyl-alpha-D-galactosaminyl-diphospho-ditrans,octacis-undecaprenol + H+ + UDP in the system. undecaprenyldiphospho-N-acetylgalactosamine 3-beta-galactosyltransferase, encoded by WP_005675708.1 or WP_005675970.1. PMID 24957618.

guanine and guanosine salvage
- guanosine + phosphate <-> guanine + alpha-D-ribose-1-phosphate in the system. guanosine phosphorylase (EC 2.4.2.15, 2.4.2.1), encoded by WP_005682822.1.
- guanine + 5-phospho-alpha-D-ribose 1-diphosphate -> GMP + diphosphate in the system. guanine phosphoribosyltransferase (EC 2.4.2.8), encoded by WP_005679367.1.

guanine and guanosine salvage II
- guanine + 5-phospho-alpha-D-ribose 1-diphosphate -> GMP + diphosphate in the system. guanine phosphoribosyltransferase (EC 2.4.2.8), encoded by WP_005679367.1.

6-hydroxymethyl-dihydropterin diphosphate biosynthesis III (Chlamydia)
- GTP + 3 H2O -> 2,5-diamino-6-(5-phospho-D-ribosylamino)pyrimidin-4(3H)-one + formate + diphosphate + 2 H+ in the system. GTP cyclohydrolase II (EC 3.5.4.25), encoded by WP_005682572.1.

6-hydroxymethyl-dihydropterin diphosphate biosynthesis I
- GTP + H2O -> 7,8-dihydroneopterin 3'-triphosphate + formate + H+ in the system. GTP cyclohydrolase;GTP cyclohydrolase I (EC 3.5.4.16), encoded by WP_005677051.1.

6-hydroxymethyl-dihydropterin diphosphate biosynthesis IV (Plasmodium)
- GTP + H2O -> 7,8-dihydroneopterin 3'-triphosphate + formate + H+ in the system. GTP cyclohydrolase;GTP cyclohydrolase I (EC 3.5.4.16), encoded by WP_005677051.1.

drosopterin and aurodrosopterin biosynthesis
- GTP + H2O -> 7,8-dihydroneopterin 3'-triphosphate + formate + H+ in the system. GTP cyclohydrolase;GTP cyclohydrolase I (EC 3.5.4.16), encoded by WP_005677051.1.

erythro-tetrahydrobiopterin biosynthesis I
- GTP + H2O -> 7,8-dihydroneopterin 3'-triphosphate + formate + H+ in the system. GTP cyclohydrolase;GTP cyclohydrolase I (EC 3.5.4.16), encoded by WP_005677051.1.

erythro-tetrahydrobiopterin biosynthesis II
- GTP + H2O -> 7,8-dihydroneopterin 3'-triphosphate + formate + H+ in the system. GTP cyclohydrolase;GTP cyclohydrolase I (EC 3.5.4.16), encoded by WP_005677051.1.

preQ0 biosynthesis
- GTP + H2O -> 7,8-dihydroneopterin 3'-triphosphate + formate + H+ in the system. GTP cyclohydrolase;GTP cyclohydrolase I (EC 3.5.4.16), encoded by WP_005677051.1.
- ammonium + ATP + 7-carboxy-7-deazaguanine -> preQ0 + ADP + H+ + phosphate + H2O in the system. 7-cyano-7-deazaguanine synthase (EC 6.3.4.20), encoded by WP_005681556.1.

tetrahydromonapterin biosynthesis
- GTP + H2O -> 7,8-dihydroneopterin 3'-triphosphate + formate + H+ in the system. GTP cyclohydrolase;GTP cyclohydrolase I (EC 3.5.4.16), encoded by WP_005677051.1.

threo-tetrahydrobiopterin biosynthesis
- GTP + H2O -> 7,8-dihydroneopterin 3'-triphosphate + formate + H+ in the system. GTP cyclohydrolase;GTP cyclohydrolase I (EC 3.5.4.16), encoded by WP_005677051.1.

tRNA-uridine 2-thiolation (yeast mitochondria)
- an oxidized electron carrier + glycine + GTP + (-)CH2H4folate + H2O + a tRNA uridine34 -> DIHYDROFOLATE-GLU-N + A(H2) + GDP + 2 H+ + phosphate + 5-carbo-me-ami-me-ur-34-tRNALeu in the system. 5-carboxymethylaminomethyluridineuridine-[tRNA] synthase;5-carboxymethylaminomethyluridine-tRNA synthase, encoded by WP_005676888.1.

(3R)-linalool biosynthesis
- dimethylallyl diphosphate + isopentenyl diphosphate -> geranyl diphosphate + diphosphate in the system. geranyl pyrophosphate synthase;dimethylallyltransferase;geranylpyrophosphate synthase;geranyl diphosphate synthase;dimethylallyltranstransferase (EC 2.5.1.1), encoded by WP_005678876.1.

(3S)-linalool biosynthesis
- dimethylallyl diphosphate + isopentenyl diphosphate -> geranyl diphosphate + diphosphate in the system. geranyl pyrophosphate synthase;dimethylallyltransferase;geranylpyrophosphate synthase;geranyl diphosphate synthase;dimethylallyltranstransferase (EC 2.5.1.1), encoded by WP_005678876.1.

all-trans-farnesol biosynthesis
- dimethylallyl diphosphate + isopentenyl diphosphate -> geranyl diphosphate + diphosphate in the system. geranyl pyrophosphate synthase;dimethylallyltransferase;geranylpyrophosphate synthase;geranyl diphosphate synthase;dimethylallyltranstransferase (EC 2.5.1.1), encoded by WP_005678876.1.
- isopentenyl diphosphate + geranyl diphosphate -> (2E,6E)-farnesyl diphosphate + diphosphate in the system. farnesyl diphosphate synthase;omega,E,E-farnesyl diphosphate synthase;farnesyl pyrophosphate synthase (EC 2.5.1.10), encoded by WP_005678876.1.

bisabolene biosynthesis (engineered)
- dimethylallyl diphosphate + isopentenyl diphosphate -> geranyl diphosphate + diphosphate in the system. geranyl pyrophosphate synthase;dimethylallyltransferase;geranylpyrophosphate synthase;geranyl diphosphate synthase;dimethylallyltranstransferase (EC 2.5.1.1), encoded by WP_005678876.1.
- isopentenyl diphosphate + geranyl diphosphate -> (2E,6E)-farnesyl diphosphate + diphosphate in the system. farnesyl diphosphate synthase;omega,E,E-farnesyl diphosphate synthase;farnesyl pyrophosphate synthase (EC 2.5.1.10), encoded by WP_005678876.1.

geranyl diphosphate biosynthesis
- dimethylallyl diphosphate + isopentenyl diphosphate -> geranyl diphosphate + diphosphate in the system. geranyl pyrophosphate synthase;dimethylallyltransferase;geranylpyrophosphate synthase;geranyl diphosphate synthase;dimethylallyltranstransferase (EC 2.5.1.1), encoded by WP_005678876.1.

ipsdienol biosynthesis
- dimethylallyl diphosphate + isopentenyl diphosphate -> geranyl diphosphate + diphosphate in the system. geranyl pyrophosphate synthase;dimethylallyltransferase;geranylpyrophosphate synthase;geranyl diphosphate synthase;dimethylallyltranstransferase (EC 2.5.1.1), encoded by WP_005678876.1.

linalool biosynthesis I
- dimethylallyl diphosphate + isopentenyl diphosphate -> geranyl diphosphate + diphosphate in the system. geranyl pyrophosphate synthase;dimethylallyltransferase;geranylpyrophosphate synthase;geranyl diphosphate synthase;dimethylallyltranstransferase (EC 2.5.1.1), encoded by WP_005678876.1.

mono-trans, poly-cis decaprenyl phosphate biosynthesis
- dimethylallyl diphosphate + isopentenyl diphosphate -> geranyl diphosphate + diphosphate in the system. geranyl pyrophosphate synthase;dimethylallyltransferase;geranylpyrophosphate synthase;geranyl diphosphate synthase;dimethylallyltranstransferase (EC 2.5.1.1), encoded by WP_005678876.1.

trans, trans-farnesyl diphosphate biosynthesis
- dimethylallyl diphosphate + isopentenyl diphosphate -> geranyl diphosphate + diphosphate in the system. geranyl pyrophosphate synthase;dimethylallyltransferase;geranylpyrophosphate synthase;geranyl diphosphate synthase;dimethylallyltranstransferase (EC 2.5.1.1), encoded by WP_005678876.1.
- isopentenyl diphosphate + geranyl diphosphate -> (2E,6E)-farnesyl diphosphate + diphosphate in the system. farnesyl diphosphate synthase;omega,E,E-farnesyl diphosphate synthase;farnesyl pyrophosphate synthase (EC 2.5.1.10), encoded by WP_005678876.1.

viridicatumtoxin biosynthesis
- dimethylallyl diphosphate + isopentenyl diphosphate -> geranyl diphosphate + diphosphate in the system. geranyl pyrophosphate synthase;dimethylallyltransferase;geranylpyrophosphate synthase;geranyl diphosphate synthase;dimethylallyltranstransferase (EC 2.5.1.1), encoded by WP_005678876.1.

methylglyoxal degradation I
- (R)-S-lactoylglutathione + H2O -> (R)-lactate + glutathione + H+ in the system. S-lactoylglutathione hydrolase;glyoxalase II (cytoplasmic);hydroxyacylglutathione hydrolase (EC 3.1.2.6), encoded by WP_005676320.1.

folate polyglutamylation
- L-serine + H4PteGlun <-> glycine + (-)CH2H4folate + H2O in the system. serine hydroxymethyltransferase;5,10-methylenetetrahydrofolate:glycine hydroxymethyltransferase (EC 2.1.2.1), encoded by WP_005676072.1.
- ATP + formate + H4PteGlun <-> ADP + FORMYL-THF-GLU-N + phosphate in the system. formate--tetrahydrofolate ligase;formate:tetrahydrofolate ligase;formyltetrahydrofolate synthetase;formate:tetrahydropteroylpolyglutamate ligase;formate-tetrahydrofolate ligase (EC 6.3.4.3), encoded by WP_005676073.1.

glycine betaine degradation I
- L-serine + H4PteGlun <-> glycine + (-)CH2H4folate + H2O in the system. serine hydroxymethyltransferase;5,10-methylenetetrahydrofolate:glycine hydroxymethyltransferase (EC 2.1.2.1), encoded by WP_005676072.1.
- 2-iminopropanoate + H2O -> ammonium + pyruvate in the system. 2-iminopropanoate deaminase (EC 3.5.99.10), encoded by WP_005678164.1.

glycine betaine degradation II (mammalian)
- L-serine + H4PteGlun <-> glycine + (-)CH2H4folate + H2O in the system. serine hydroxymethyltransferase;5,10-methylenetetrahydrofolate:glycine hydroxymethyltransferase (EC 2.1.2.1), encoded by WP_005676072.1.

glycine biosynthesis I
- L-serine + H4PteGlun <-> glycine + (-)CH2H4folate + H2O in the system. serine hydroxymethyltransferase;5,10-methylenetetrahydrofolate:glycine hydroxymethyltransferase (EC 2.1.2.1), encoded by WP_005676072.1.

photorespiration
- L-serine + H4PteGlun <-> glycine + (-)CH2H4folate + H2O in the system. serine hydroxymethyltransferase;5,10-methylenetetrahydrofolate:glycine hydroxymethyltransferase (EC 2.1.2.1), encoded by WP_005676072.1.
- glycine + NAD+ + H4PteGlun <-> ammonium + CO2 + (-)CH2H4folate + NADH in the system. gcv system;glycine decarboxylase;glycine cleavage complex, encoded by WP_005676321.1 or WP_005677555.1.

ethylene glycol degradation
- ethylene glycol + NAD+ <-> glycolaldehyde + NADH + H+ in the system. glycolaldehyde reductase (EC 1.1.1.77), encoded by WP_005679063.1.

CDP-diacylglycerol biosynthesis I
- glycerone phosphate + NADH-P-OR-NOP + H+ -> sn-glycerol 3-phosphate + NAD(P)+ in the system. glycerol-3-phosphate dehydrogenase (EC 1.1.1.94), encoded by WP_005678814.1.
- CTP + 1-acyl-2-hexadecenoyl-sn-glycero-3-phosphate + H+ -> CDP-DAG + diphosphate in the system. phosphatidate cytidylyltransferase;CTP:phosphatidate cytidyltransferase;CDP-diacylglycerol synthase (EC 2.7.7.41), encoded by WP_005679870.1.

glucosylglycerol biosynthesis
- glycerone phosphate + NADH-P-OR-NOP + H+ -> sn-glycerol 3-phosphate + NAD(P)+ in the system. glycerol-3-phosphate dehydrogenase (EC 1.1.1.94), encoded by WP_005678814.1.
- alpha-D-glucopyranose 1-phosphate <-> D-glucose-6-phosphate in the system. phosphoglucomutase;alpha-phosphoglucomutase (EC 5.4.2.2), encoded by WP_005678581.1.

L-Ndelta-acetylornithine biosynthesis
- ATP + L-glutamate -> ADP + gamma-L-glutamyl 5-phosphate in the system. glutamate 5-kinase;gamma-glutamyl kinase (EC 2.7.2.11), encoded by WP_005678998.1.
- gamma-L-glutamyl 5-phosphate + NADPH + H+ -> L-glutamate-5-semialdehyde + NADP+ + phosphate in the system. glutamate-5-semialdehyde dehydrogenase;gamma-glutamyl phosphate reductase (EC 1.2.1.41), encoded by WP_005678997.1.

L-ornithine biosynthesis II
- ATP + L-glutamate -> ADP + gamma-L-glutamyl 5-phosphate in the system. glutamate 5-kinase;gamma-glutamyl kinase (EC 2.7.2.11), encoded by WP_005678998.1.
- gamma-L-glutamyl 5-phosphate + NADPH + H+ -> L-glutamate-5-semialdehyde + NADP+ + phosphate in the system. glutamate-5-semialdehyde dehydrogenase;gamma-glutamyl phosphate reductase (EC 1.2.1.41), encoded by WP_005678997.1.

L-glutamate biosynthesis III
- L-glutamate + NADP+ + H2O <-> 2-oxoglutarate + ammonium + NADPH + H+ in the system. glutamate dehydrogenase 1 (NADP-dependent);glutamate dehydrogenase 2 (NADP-dependent);glutamate dehydrogenase (NADP-dependent);L-glutamate:NADP+ oxidoreductase (deaminating) (EC 1.4.1.4), encoded by WP_005679530.1 or WP_005679540.1.

nitrate reduction V (assimilatory)
- L-glutamate + NADP+ + H2O <-> 2-oxoglutarate + ammonium + NADPH + H+ in the system. glutamate dehydrogenase 1 (NADP-dependent);glutamate dehydrogenase 2 (NADP-dependent);glutamate dehydrogenase (NADP-dependent);L-glutamate:NADP+ oxidoreductase (deaminating) (EC 1.4.1.4), encoded by WP_005679530.1 or WP_005679540.1.

nitrate reduction VI (assimilatory)
- L-glutamate + NADP+ + H2O <-> 2-oxoglutarate + ammonium + NADPH + H+ in the system. glutamate dehydrogenase 1 (NADP-dependent);glutamate dehydrogenase 2 (NADP-dependent);glutamate dehydrogenase (NADP-dependent);L-glutamate:NADP+ oxidoreductase (deaminating) (EC 1.4.1.4), encoded by WP_005679530.1 or WP_005679540.1.

GABA shunt
- L-glutamate + H+ -> 4-aminobutanoate + CO2 in the system. glutamate decarboxylase B;glutamate decarboxylase A (EC 4.1.1.15), encoded by WP_005675508.1.

L-glutamate degradation IV
- L-glutamate + H+ -> 4-aminobutanoate + CO2 in the system. glutamate decarboxylase B;glutamate decarboxylase A (EC 4.1.1.15), encoded by WP_005675508.1.

L-glutamate degradation IX (via 4-aminobutanoate)
- L-glutamate + H+ -> 4-aminobutanoate + CO2 in the system. glutamate decarboxylase B;glutamate decarboxylase A (EC 4.1.1.15), encoded by WP_005675508.1.

L-glutamine degradation I
- L-glutamine + H2O -> ammonium + L-glutamate in the system. glutaminase;glutaminase B (EC 3.5.1.38, 3.5.1.2), encoded by WP_005675683.1 or WP_005682998.1.

L-glutamate biosynthesis IV
- 2-oxoglutarate + L-glutamine + NADH + H+ -> 2 L-glutamate + NAD+ in the system. glutamate synthase (NADH-dependent) (EC 1.4.1.14), encoded by WP_005675684.1 or WP_005675685.1.

ammonia assimilation cycle I
- 2-oxoglutarate + L-glutamine + NADH + H+ -> 2 L-glutamate + NAD+ in the system. glutamate synthase (NADH-dependent) (EC 1.4.1.14), encoded by WP_005675684.1 or WP_005675685.1.

2-acetamido-4-amino-2,4,6-trideoxy-alpha-D-galactosyl-diphospho-ditrans,octacis-undecaprenol biosynthesis
- UDP-2-acetamido-4-amino-2,4,6-trideoxy-alpha-D-galactose + di-trans,octa-cis-undecaprenyl phosphate -> 2-acetamido-4-amino-2,4,6-trideoxy-alpha-D-galactosyl-diphospho-ditrans,octacis-undecaprenol + UMP in the system. UDP-acetamido-4-amino-6-deoxygalactopyranose transferase;undecaprenyl-phosphate 2-acetamido-4-amino-2,4,6-trideoxy-alpha-D-galactose phosphotransferase, encoded by WP_005675967.1 or WP_005678798.1. PMID 23458065.
- UDP-N-acetyl-alpha-D-glucosamine -> UDP-2-acetamido-2,6-dideoxy-alpha-D-xylo-hex-4-ulose + H2O in the system. UDP-N-acetylglucosamine 4,6-dehydratase (configuration-retaining);UDP-N-acetylglucosamine C-6 dehydratase (EC 4.2.1.135), encoded by WP_005675998.1 or WP_005678762.1. PMID 6286454, 16286454, 21506607.

4,4'-disulfanediyldibutanoate degradation
- 4,4'-disulfanediyldibutanoate + NADH + H+ -> 2 4-sulfanylbutanoate + NAD+ in the system. 4,4'-dithiodibutanoate disulfide reductase (EC 1.8.1.20), encoded by WP_005678866.1. PMID 19959574.

3,3'-disulfanediyldipropannoate degradation
- ATP + CoA + 3-sulfinopropionate -> ADP + 3-sulfinopropanoyl-CoA + phosphate in the system. 3-sulfinopropionyl-CoA synthetase, encoded by WP_005675925.1. PMID 23354747.

beta-D-glucuronide and D-glucuronate degradation
- aldehydo-D-glucuronate <-> (2S,3S,4S)-2,3,4,6-tetrahydroxy-5-oxohexanoate in the system. D-glucuronate isomerase (EC 5.3.1.12), encoded by WP_005675894.1.

N-acetylglucosamine degradation I
- alpha-D-glucosamine 6-phosphate + H2O <-> ammonium + beta-D-fructofuranose 6-phosphate in the system. glucosamine 6-phosphate isomerase;glucosamine-6-phosphate deaminase (EC 3.5.99.6), encoded by WP_005677244.1 or WP_005677806.1.
- N-Acetyl-D-glucosamine 6-phosphate + H2O -> acetate + D-Glucosamine phosphate in the system. N-acetylglucosamine-6-phosphate deacetylase (EC 3.5.1.25), encoded by WP_005676125.1 or WP_005676127.1.

chitin degradation I (archaea)
- alpha-D-glucosamine 6-phosphate + H2O <-> ammonium + beta-D-fructofuranose 6-phosphate in the system. glucosamine 6-phosphate isomerase;glucosamine-6-phosphate deaminase (EC 3.5.99.6), encoded by WP_005677244.1 or WP_005677806.1.
- beta-D-glucosaminyl-(1rarr4)-N-acetyl-D-glucosamine + H2O -> GLUM + N-Acetyl-D-glucosamine in the system. 2-acetamido-4-O-(2-amino-2-deoxy-beta-D-glucopyranosyl)-2-deoxy-D-glucose exo-beta-D-glucosaminidase, encoded by WP_005677262.1. PMID 12923090.

phytate degradation I
- 1D-myo-inositol 1-monophosphate + H2O -> myo-inositol + phosphate in the system. inositol-1-phosphate monophosphatase;myo-inositol 1-phosphate monophosphatase;inositol-1(or 4)-monophosphatase;myo-inositol-1-phosphate monophosphatase;inositol-phosphate phosphatase (EC 3.1.3.25), encoded by WP_005675287.1.
- 1D-myo-inositol 2-monophosphate + H2O -> myo-inositol + phosphate in the system. myo-inositol-monophosphate phosphohydrolase;inositol monophosphatase (EC 3.1.3.25), encoded by WP_005675287.1.

GDP-glucose biosynthesis
- ATP + D-Glucose -> ADP + D-glucose-6-phosphate + H+ in the system. glucokinase;alpha-D-glucopyranose 6-kinase;ATP:D-glucose 6-phosphotransferase;hexokinase (EC 2.7.1.1, 2.7.1.2), encoded by WP_005679581.1.
- alpha-D-glucopyranose 1-phosphate <-> D-glucose-6-phosphate in the system. phosphoglucomutase;alpha-phosphoglucomutase (EC 5.4.2.2), encoded by WP_005678581.1.

UDP-N-acetyl-D-glucosamine biosynthesis II
- ATP + D-Glucose -> ADP + D-glucose-6-phosphate + H+ in the system. glucokinase;alpha-D-glucopyranose 6-kinase;ATP:D-glucose 6-phosphotransferase;hexokinase (EC 2.7.1.1, 2.7.1.2), encoded by WP_005679581.1.
- D-glucose-6-phosphate <-> beta-D-fructofuranose 6-phosphate in the system. phosphohexose isomerase;phosphoglucose isomerase;glucose-6-phosphate isomerase;Glucose-6-phosphate isomerase;glucose 6-phosphate isomerase (EC 5.3.1.9), encoded by WP_005678812.1.

glucose and glucose-1-phosphate degradation
- ATP + D-Glucose -> ADP + D-glucose-6-phosphate + H+ in the system. glucokinase;alpha-D-glucopyranose 6-kinase;ATP:D-glucose 6-phosphotransferase;hexokinase (EC 2.7.1.1, 2.7.1.2), encoded by WP_005679581.1.
- alpha-D-glucopyranose 1-phosphate <-> D-glucose-6-phosphate in the system. phosphoglucomutase;alpha-phosphoglucomutase (EC 5.4.2.2), encoded by WP_005678581.1.

sucrose degradation III (sucrose invertase)
- ATP + D-Glucose -> ADP + D-glucose-6-phosphate + H+ in the system. glucokinase;alpha-D-glucopyranose 6-kinase;ATP:D-glucose 6-phosphotransferase;hexokinase (EC 2.7.1.1, 2.7.1.2), encoded by WP_005679581.1.
- D-glucose-6-phosphate <-> beta-D-fructofuranose 6-phosphate in the system. phosphohexose isomerase;phosphoglucose isomerase;glucose-6-phosphate isomerase;Glucose-6-phosphate isomerase;glucose 6-phosphate isomerase (EC 5.3.1.9), encoded by WP_005678812.1.

trehalose degradation I (low osmolarity)
- ATP + D-Glucose -> ADP + D-glucose-6-phosphate + H+ in the system. glucokinase;alpha-D-glucopyranose 6-kinase;ATP:D-glucose 6-phosphotransferase;hexokinase (EC 2.7.1.1, 2.7.1.2), encoded by WP_005679581.1.

trehalose degradation II (cytosolic)
- ATP + D-Glucose -> ADP + D-glucose-6-phosphate + H+ in the system. glucokinase;alpha-D-glucopyranose 6-kinase;ATP:D-glucose 6-phosphotransferase;hexokinase (EC 2.7.1.1, 2.7.1.2), encoded by WP_005679581.1.

trehalose degradation IV
- ATP + D-Glucose -> ADP + D-glucose-6-phosphate + H+ in the system. glucokinase;alpha-D-glucopyranose 6-kinase;ATP:D-glucose 6-phosphotransferase;hexokinase (EC 2.7.1.1, 2.7.1.2), encoded by WP_005679581.1.

trehalose degradation V
- ATP + D-Glucose -> ADP + D-glucose-6-phosphate + H+ in the system. glucokinase;alpha-D-glucopyranose 6-kinase;ATP:D-glucose 6-phosphotransferase;hexokinase (EC 2.7.1.1, 2.7.1.2), encoded by WP_005679581.1.
- alpha-D-glucopyranose 1-phosphate <-> D-glucose-6-phosphate in the system. phosphoglucomutase;alpha-phosphoglucomutase (EC 5.4.2.2), encoded by WP_005678581.1.

NAD/NADP-NADH/NADPH cytosolic interconversion (yeast)
- D-glucose-6-phosphate + NADP+ -> 6-phospho D-glucono-1,5-lactone + NADPH + H+ in the system. glucose-6-phosphate dehydrogenase;glucose-6-phosphate 1-dehydrogenase;NADP+-dependent glucose-6-phosphate dehydrogenase (EC 1.1.1.49), encoded by WP_005676417.1.
- ATP + NAD+ -> ADP + NADP+ + H+ in the system. NAD kinase;NAD(+) kinase (EC 2.7.1.23), encoded by WP_005679819.1.

superpathway of glycolysis and the Entner-Doudoroff pathway
- D-glucose-6-phosphate + NADP+ -> 6-phospho D-glucono-1,5-lactone + NADPH + H+ in the system. glucose-6-phosphate dehydrogenase;glucose-6-phosphate 1-dehydrogenase;NADP+-dependent glucose-6-phosphate dehydrogenase (EC 1.1.1.49), encoded by WP_005676417.1.
- 6-phospho D-glucono-1,5-lactone + H2O -> D-gluconate 6-phosphate + H+ in the system. 6-phosphogluconolactonase (EC 3.1.1.31), encoded by WP_005679387.1.

GDP-6-deoxy-D-talose biosynthesis
- GDP-alpha-D-mannose -> GDP-4-dehydro-alpha-D-rhamnose + H2O in the system. GDP-D-mannose 4,6-dehydratase;GDP-mannose 4,6-dehydratase;GDP-alpha-D-mannose 4,6-dehydratase;GDP-D-mannose dehydratase (EC 4.2.1.47), encoded by WP_005676422.1 or WP_032855439.1.

GDP-D-perosamine biosynthesis
- GDP-alpha-D-mannose -> GDP-4-dehydro-alpha-D-rhamnose + H2O in the system. GDP-D-mannose 4,6-dehydratase;GDP-mannose 4,6-dehydratase;GDP-alpha-D-mannose 4,6-dehydratase;GDP-D-mannose dehydratase (EC 4.2.1.47), encoded by WP_005676422.1 or WP_032855439.1.

GDP-D-rhamnose biosynthesis
- GDP-alpha-D-mannose -> GDP-4-dehydro-alpha-D-rhamnose + H2O in the system. GDP-D-mannose 4,6-dehydratase;GDP-mannose 4,6-dehydratase;GDP-alpha-D-mannose 4,6-dehydratase;GDP-D-mannose dehydratase (EC 4.2.1.47), encoded by WP_005676422.1 or WP_032855439.1.

GDP-L-colitose biosynthesis
- GDP-alpha-D-mannose -> GDP-4-dehydro-alpha-D-rhamnose + H2O in the system. GDP-D-mannose 4,6-dehydratase;GDP-mannose 4,6-dehydratase;GDP-alpha-D-mannose 4,6-dehydratase;GDP-D-mannose dehydratase (EC 4.2.1.47), encoded by WP_005676422.1 or WP_032855439.1.

GDP-L-fucose biosynthesis I (from GDP-D-mannose)
- GDP-alpha-D-mannose -> GDP-4-dehydro-alpha-D-rhamnose + H2O in the system. GDP-D-mannose 4,6-dehydratase;GDP-mannose 4,6-dehydratase;GDP-alpha-D-mannose 4,6-dehydratase;GDP-D-mannose dehydratase (EC 4.2.1.47), encoded by WP_005676422.1 or WP_032855439.1.

GDP-mycosamine biosynthesis
- GDP-alpha-D-mannose -> GDP-4-dehydro-alpha-D-rhamnose + H2O in the system. GDP-D-mannose 4,6-dehydratase;GDP-mannose 4,6-dehydratase;GDP-alpha-D-mannose 4,6-dehydratase;GDP-D-mannose dehydratase (EC 4.2.1.47), encoded by WP_005676422.1 or WP_032855439.1.

anhydromuropeptides recycling II
- L-alanyl-gamma-D-glutamyl-meso-2,6-diaminopimeloyl-D-alanine + H2O -> D-alanine + L-alanyl-gamma-D-glutamyl-meso-diaminopimelate in the system. peptidoglycan LD-carboxypeptidase;muramoyltetrapeptide carboxypeptidase;L,D-carboxypeptidase (EC 3.4.17.13), encoded by WP_005675526.1 or WP_005677425.1.
- N-acetyl-alpha-D-muramate 1-phosphate + H+ + UDP -> phosphate + UDP-N-acetyl-alpha-D-muramate in the system. N-acetyl-alpha-D-muramate 1-phosphate uridylyltransferase (EC 2.7.7.99), encoded by WP_085959280.1.

tetrahydrofolate salvage from 5,10-methenyltetrahydrofolate
- 5-10-METHENYL-THF-GLU-N + H2O <-> FORMYL-THF-GLU-N + H+ in the system. methenyl tetrahydrofolate cyclohydrolase;methenyltetrahydrofolate cyclohydrolase;5,10-methenyltetrahydrofolate 5-hydrolase (decyclizing);5,10-methenyl-tetrahydropteroyl-[gamma-Glu] 5-hydrolase (decyclizing) (EC 3.5.4.9), encoded by WP_005681584.1.
- N1-(5-phospho-beta-D-ribosyl)glycinamide + FORMYL-THF-GLU-N <-> N2-formyl-N1-(5-phospho-beta-D-ribosyl)glycinamide + H+ + H4PteGlun in the system. phosphoribosylglycinamide formyltransferase (EC 2.1.2.2), encoded by WP_005682440.1.

C4 photosynthetic carbon assimilation cycle, NADP-ME type
- hydrogencarbonate + H+ <-> CO2 + H2O in the system. carbonic anhydrase;carbonate dehydratase;beta-carbonic anhydrase (EC 4.2.1.1), encoded by WP_005678408.1. PMID 2433278.
- (S)-malate + NADP+ -> CO2 + NADPH + pyruvate in the system. malate dehydrogenase (oxaloacetate-decarboxylating) (NADP+) (EC 1.1.1.40), encoded by WP_005679528.1.

CO2 fixation into oxaloacetate (anaplerotic)
- hydrogencarbonate + H+ <-> CO2 + H2O in the system. carbonic anhydrase;carbonate dehydratase;beta-carbonic anhydrase (EC 4.2.1.1), encoded by WP_005678408.1. PMID 2433278.

cyanate degradation
- hydrogencarbonate + H+ <-> CO2 + H2O in the system. carbonic anhydrase;carbonate dehydratase;beta-carbonic anhydrase (EC 4.2.1.1), encoded by WP_005678408.1. PMID 2433278.

glyoxylate assimilation
- hydrogencarbonate + H+ <-> CO2 + H2O in the system. carbonic anhydrase;carbonate dehydratase;beta-carbonic anhydrase (EC 4.2.1.1), encoded by WP_005678408.1. PMID 2433278.
- ATP + hydrogencarbonate + a [BCCP dimer]-N6-biotinyl-L-lysine -> ADP + H+ + phosphate + a [BCCP dimer]-N6-carboxybiotinyl-L-lysine in the system. biotin carboxylase;Biotin carboxylase (EC 6.3.4.14), encoded by WP_005679511.1.

O-antigen building blocks biosynthesis (E. coli)
- UDP-alpha-D-galactose <-> UDP-alpha-D-galactofuranose in the system. UDP-galactopyranose mutase (EC 5.4.99.9), encoded by WP_005677008.1 or WP_032855102.1.

UDP-alpha-D-galactofuranose biosynthesis
- UDP-alpha-D-galactose <-> UDP-alpha-D-galactofuranose in the system. UDP-galactopyranose mutase (EC 5.4.99.9), encoded by WP_005677008.1 or WP_032855102.1.

mycolyl-arabinogalactan-peptidoglycan complex biosynthesis
- UDP-alpha-D-glucose <-> UDP-alpha-D-galactose in the system. UDP-glucose 4-epimerase;UDP-galactose 4-epimerase;UDP-D-glucose/UDP-D-galactose 4-epimerase;UDP-glucose-4-epimerase (EC 5.1.3.2), encoded by WP_005676207.1.
- UDP-alpha-D-galactose <-> UDP-alpha-D-galactofuranose in the system. UDP-galactopyranose mutase (EC 5.4.99.9), encoded by WP_005677008.1 or WP_032855102.1.

superpathway of UDP-glucose-derived O-antigen building blocks biosynthesis
- UDP-alpha-D-glucose <-> UDP-alpha-D-galactose in the system. UDP-glucose 4-epimerase;UDP-galactose 4-epimerase;UDP-D-glucose/UDP-D-galactose 4-epimerase;UDP-glucose-4-epimerase (EC 5.1.3.2), encoded by WP_005676207.1.
- UDP-alpha-D-galactose <-> UDP-alpha-D-galactofuranose in the system. UDP-galactopyranose mutase (EC 5.4.99.9), encoded by WP_005677008.1 or WP_032855102.1.